# Cardiolipin Biosynthesis CL(18:4(6Z,9Z,12Z,15Z)/20:3(11Z,14Z,17Z)/18:4(6Z,9Z,12Z,15Z)/16:1(9Z)) (SMP0332654)

Organism: Mus musculus
Category: Metabolite Pathway / Metabolic

## Description
Cardiolipin (CL) is an important component of the inner mitochondrial membrane where it constitutes about 20% of the total lipid composition. It is essential for the optimal function of numerous enzymes that are involved in mitochondrial energy metabolism (Wikipedia). Cardiolipin biosynthesis occurs mainly in the mitochondria, but there also exists an alternative synthesis route for CDP-diacylglycerol that takes place in the endoplasmic reticulum. This second route may supplement this pathway. All membrane-localized enzymes are coloured dark green in the image. First, dihydroxyacetone phosphate (or glycerone phosphate) from glycolysis is used by the cytosolic enzyme glycerol-3-phosphate dehydrogenase [NAD(+)] to synthesize sn-glycerol 3-phosphate. Second, the mitochondrial outer membrane enzyme glycerol-3-phosphate acyltransferase esterifies an acyl-group to the sn-1 position of sn-glycerol 3-phosphate to form 1-acyl-sn-glycerol 3-phosphate (lysophosphatidic acid or LPA). Third, the enzyme 1-acyl-sn-glycerol-3-phosphate acyltransferase converts LPA into phosphatidic acid (PA or 1,2-diacyl-sn-glycerol 3-phosphate) by esterifying an acyl-group to the sn-2 position of the glycerol backbone. PA is then transferred to the inner mitochondrial membrane to continue cardiolipin synthesis. Fourth, magnesium-dependent phosphatidate cytidylyltransferase catalyzes the conversion of PA into CDP-diacylglycerol. Fifth, CDP-diacylglycerol--glycerol-3-phosphate 3-phosphatidyltransferase synthesizes phosphatidylglycerophosphate (PGP). Sixth, phosphatidylglycerophosphatase and protein-tyrosine phosphatase dephosphorylates PGP to form phosphatidylglycerol (PG). Last, cardiolipin synthase catalyzes the synthesis of cardiolipin by transferring a phosphatidyl group from a second CDP-diacylglycerol to PG. It requires a divalent metal cation cofactor.

## References
PMID 3027100, PMID 3755721, PMID 3015943, PMID 1721057, PMID 16682971, PMID 16141072